One subsystem of GCA_000011065.1 (dienerlab/2026_strain_course), a genome-scale metabolic model of an organism or community that the file does not name: 7 reactions and 4 genes.

reaction | equation | compartment | EC | gene rule | PMID
L-Aspartate:2-oxoglutarate aminotransferase | 2-Oxoglutarate + L-Aspartate ⇌ L-Glutamate + Oxaloacetate | cytosol | 2.6.1.1, 2.6.1.57, 2.6.1.27 | AE015928_1_2474 or AE015928_1_3461 or AE015928_1_3813 or AE015928_1_754 | -
L-Phenylalanine:2-oxoglutarate aminotransferase | 2-Oxoglutarate + L-Phenylalanine ⇌ L-Glutamate + Phenylpyruvate | cytosol | 2.6.1.1, 2.6.1.57, 2.6.1.27 | AE015928_1_2474 or AE015928_1_3461 or AE015928_1_3813 or AE015928_1_754 | -
L-Tyrosine:2-oxoglutarate aminotransferase | 2-Oxoglutarate + L-Tyrosine ⇌ L-Glutamate + p-hydroxyphenylpyruvate | cytosol | 2.6.1.1, 2.6.1.57, 2.6.1.27 | AE015928_1_2474 or AE015928_1_3461 or AE015928_1_3813 or AE015928_1_754 | -
L-Cysteine:2-oxoglutarate aminotransferase | 2-Oxoglutarate + L-Cysteine ⇌ L-Glutamate + Mercaptopyruvate | cytosol | 2.6.1.1, 2.6.1.57, 2.6.1.27 | AE015928_1_2474 or AE015928_1_3461 or AE015928_1_3813 or AE015928_1_754 | -
L-Cysteate:2-oxoglutarate aminotransferase | 2-Oxoglutarate + L-Cysteate ⇌ L-Glutamate + 3-Sulfopyruvate | cytosol | 2.6.1.1, 2.6.1.57, 2.6.1.27 | AE015928_1_2474 or AE015928_1_3461 or AE015928_1_3813 or AE015928_1_754 | -
3-Sulfino-L-alanine:2-oxoglutarate aminotransferase | 2-Oxoglutarate + 3-Sulfinoalanine ⇌ L-Glutamate + 3-Sulfinopyruvate | cytosol | 2.6.1.1, 2.6.1.57, 2.6.1.27 | AE015928_1_2474 or AE015928_1_3461 or AE015928_1_3813 or AE015928_1_754 | -
L-erythro-4-Hydroxyglutamate:2-oxoglutarate aminotransferase | 2-Oxoglutarate + (2S,4R)-2-amino-4-hydroxypentanedioate ⇌ L-Glutamate + (2R)-2-hydroxy-4-oxopentanedioate | cytosol | 2.6.1.1, 2.6.1.57, 2.6.1.27 | AE015928_1_2474 or AE015928_1_3461 or AE015928_1_3813 or AE015928_1_754 | -

Genes: AE015928_1_2474, AE015928_1_3461, AE015928_1_3813, AE015928_1_754

Subsystem: sulfolactate degradation III